A KEGG organism pathway
Organism: Wolbachia endosymbiont of Oryzaephilus surinamensis (Prokaryotes > Bacteria > Alphaproteobacteria > Wolbachia)
The steps and any description are KEGG's general ones. This genome's genes are matched to them by orthology.

[Genes]
- MJ631_00005: DNA-directed RNA polymerase subunit beta/beta' [K13797; EC 2.7.7.6]
- MJ631_04050: DNA-directed RNA polymerase subunit alpha [K03040; EC 2.7.7.6]
- rpoZ (MJ631_04750): DNA-directed RNA polymerase subunit omega [K03060; EC 2.7.7.6]

This pathway is RNA polymerase - Wolbachia endosymbiont of Oryzaephilus surinamensis.
KEGG pathway ssiv03020
Class: Genetic Information Processing > Transcription
